One subsystem of Pseudomonas_E_qingdaonensis_S5_bc5__testmultiplegenomes.RAST.fbamodel (TheMEMOLab/SalmonMicrobialGenomeAtlas_SMGA), a genome-scale metabolic model of an organism or community that the file does not name: 6 reactions and 9 genes.
The model file names no subsystems; reactions are grouped by the subsystem or pathway that their identifiers have in BiGG, VMH, KEGG or MetaCyc, so a group may be only a fragment of its pathway.

- NADPH + H+ + Enoylglutaryl-ACP-methyl-esters <=> NADP + Glutaryl-ACP-methyl-esters in the cytosol_0. RXN-11478 (EC 1.3.1.10), encoded by Pseudomonas_E_qingdaonensis_S5_bc5__testmultiplegenomes.RAST.CDS.3046.
- Malonyl-acyl-carrierprotein- + Glutaryl-ACP-methyl-esters => CO2 + ACP + 3-Ketopimeloyl-ACP-methyl-esters in the cytosol_0. RXN-11479 (EC 2.3.1.41), encoded by Pseudomonas_E_qingdaonensis_S5_bc5__testmultiplegenomes.RAST.CDS.1205.
- Malonyl-acyl-carrierprotein- + Malonyl-acp-methyl-ester <=> CO2 + ACP + 3-Ketoglutaryl-ACP-methyl-ester in the cytosol_0. 3 oxo glutaryl acp methyl ester synthase, encoded by Pseudomonas_E_qingdaonensis_S5_bc5__testmultiplegenomes.RAST.CDS.1205 or (Pseudomonas_E_qingdaonensis_S5_bc5__testmultiplegenomes.RAST.CDS.3336 or Pseudomonas_E_qingdaonensis_S5_bc5__testmultiplegenomes.RAST.CDS.3335).
- NADPH + H+ + 3-Ketoglutaryl-ACP-methyl-ester <=> NADP + 3-Hydroxyglutaryl-ACP-methyl-ester in the cytosol_0. 3-oxo-glutaryl-[acp] methyl ester reductase (EC 1.1.1.100), encoded by Pseudomonas_E_qingdaonensis_S5_bc5__testmultiplegenomes.RAST.CDS.3338.
- NADPH + H+ + 3-Ketopimeloyl-ACP-methyl-esters <=> NADP + 3-hydroxypimeloyl-ACP-methyl-esters in the cytosol_0. 3-oxo-pimeloyl-[acp] methyl ester reductase (EC 1.1.1.100), encoded by Pseudomonas_E_qingdaonensis_S5_bc5__testmultiplegenomes.RAST.CDS.1614 or Pseudomonas_E_qingdaonensis_S5_bc5__testmultiplegenomes.RAST.CDS.3338.
- 2 S-Adenosyl-L-methionine + L-Cysteine + Dethiobiotin => L-Alanine + 2 L-Methionine + BIOT + 2 5'-Deoxyadenosine in the cytosol_0. biotin synthase (EC 2.8.1.6), encoded by Pseudomonas_E_qingdaonensis_S5_bc5__testmultiplegenomes.RAST.CDS.4672 or Pseudomonas_E_qingdaonensis_S5_bc5__testmultiplegenomes.RAST.CDS.4670 or Pseudomonas_E_qingdaonensis_S5_bc5__testmultiplegenomes.RAST.CDS.4671.

Genes: Pseudomonas_E_qingdaonensis_S5_bc5__testmultiplegenomes.RAST.CDS.3338, Pseudomonas_E_qingdaonensis_S5_bc5__testmultiplegenomes.RAST.CDS.3046, Pseudomonas_E_qingdaonensis_S5_bc5__testmultiplegenomes.RAST.CDS.1205, Pseudomonas_E_qingdaonensis_S5_bc5__testmultiplegenomes.RAST.CDS.3336, Pseudomonas_E_qingdaonensis_S5_bc5__testmultiplegenomes.RAST.CDS.3335, Pseudomonas_E_qingdaonensis_S5_bc5__testmultiplegenomes.RAST.CDS.1614, Pseudomonas_E_qingdaonensis_S5_bc5__testmultiplegenomes.RAST.CDS.4672, Pseudomonas_E_qingdaonensis_S5_bc5__testmultiplegenomes.RAST.CDS.4670, Pseudomonas_E_qingdaonensis_S5_bc5__testmultiplegenomes.RAST.CDS.4671

Subsystem: biotin biosynthesis I